Toluene degradation in Moraxella catarrhalis
Subsystem of 480.345 (emmamglass/Bacterial_Pathogens_GENRE_Database), a genome-scale metabolic model of Moraxella catarrhalis. It holds 4 reactions and 4 genes.
The model file names no subsystems; reactions are grouped by the subsystem or pathway that their identifiers have in BiGG, VMH, KEGG or MetaCyc, so a group may be only a fragment of its pathway.
The model names genes by KEGG entries, such as nmv:NITMOv2_1414. These are probably homologs, not this organism's own genes.

reaction | equation | compartment | EC | gene rule | PMID
rxn16084_c: Dienelactone Hydrolase | 2-Chloro-5-methyl-cis-dienelactone + H2O ⇌ 2-Chloro-5-methylmaleylacetate + H+ | cytosol | 3.1.1.45 | nmv:NITMOv2_1414 or xba:C7S18_18470 | -
rxn16082_c: Dienelactone Hydrolase | 3-Chloro-2-methylmaleylacetate + H+ → 3-Chloro-2-methyldienelactone + H2O | cytosol | 3.1.1.45 | nmv:NITMOv2_1414 or xba:C7S18_18470 | -
rxn02540_c: Toluene,NADPH:oxogen oxidoreductase (2-hydroxylating) | O2 + Toluol + NADPH + H+ → o-Cresol + H2O + NADP | cytosol | 1.14.13.7 | palk:PSAKL28_05920 or aaqu:D3M96_09760 | -
rxn02577_c: o-Cresol,NADPH:oxogen oxidoreductase (2-hydroxylating) | NADPH + O2 + H+ + o-Cresol → 3-Methylcatechol + H2O + NADP | cytosol | 1.14.13.7 | palk:PSAKL28_05920 or aaqu:D3M96_09760 | -

Genes: nmv:NITMOv2_1414, xba:C7S18_18470, palk:PSAKL28_05920, aaqu:D3M96_09760